Sulfur cycle - Brucella abortus 63 75
KEGG pathway babt01320
Organism: Brucella abortus 63 75 (Prokaryotes > Bacteria > Alphaproteobacteria > Brucella)
Projected from a reference pathway through KEGG orthologs, so not all of it need apply to this organism.
Class: Pathway map

Sulfur is one of the six most common chemical elements CHNOPS that constitute living organisms. This map shows a biogeochemical cycle of sulfur compounds and how different microorganisms are responsible for chemical transformations under different environments including atmospheric, hydrospheric and lithospheric environments. Details of chemical reactions and responsible enzymes are shown in map00920 for Sulfur metabolism. Here chemical transformations are represented by KEGG modules, including sulfur reduction from elemental sulfur to hydrogen sulfide by sulfur-reducing bacteria and archaea, sulfide oxidation from hydrogen sulfide to elemental sulfur by sulfur-oxidizing phototrophs, sulfur oxidataion from thiosulfate to sulfate by sulfur-oxidizing chemotrophs, dissimilatory sulfate reduction by sulfate-reducing bacteria and archaea, and assimilatory sulfate reduction by both prokaryotes and eukaryotes excluding animals.

Assimilatory sulfate reduction, sulfate => H2S (module M00176, complete in this genome):
(1) Sulfate => Adenylyl sulfate. ATP + Sulfate <=> Diphosphate + Adenylyl sulfate (R00529, EC 2.7.7.4). Catalysed by bifunctional enzyme CysN/CysC: cysC (DK49_2056); sulfate adenylyltransferase subunit 2: cysD (DK49_2055).
(2) Adenylyl sulfate => 3'-Phosphoadenylyl sulfate. ATP + Adenylyl sulfate <=> ADP + 3'-Phosphoadenylyl sulfate (R00509, EC 2.7.1.25). Catalysed by bifunctional enzyme CysN/CysC: cysC.
(3) 3'-Phosphoadenylyl sulfate => Sulfite. Thioredoxin + 3'-Phosphoadenylyl sulfate <=> Thioredoxin disulfide + Sulfite + Adenosine 3',5'-bisphosphate (R02021, EC 1.8.4.8). Catalysed by phosphoadenosine phosphosulfate reductase: cysH (DK49_2046).
(4) Sulfite => Hydrogen sulfide. Hydrogen sulfide + 3 NADP+ + 3 H2O <=> Sulfite + 3 NADPH + 3 H+ (R00858, EC 1.8.1.2). Catalysed by sulfite reductase (NADPH) flavoprotein alpha-component: DK49_2329; sulfite reductase (NADPH) hemoprotein beta-component: DK49_2045.

Further reactions:
- Thiosulfate => Tetrathionate. 2 Thiosulfate + 2 Ferricytochrome c <=> Tetrathionate + 2 Ferrocytochrome c (R00029, EC 1.8.2.2). Catalysed by thiosulfate dehydrogenase: DK49_2434.
- Hydrogen sulfide => L-Cysteine. O-Acetyl-L-serine + Hydrogen sulfide <=> L-Cysteine + Acetate (R00897, EC 2.5.1.47). Catalysed by cysteine synthase: cysK (DK49_1661), DK49_813.

Modules complete in this genome:
- Cysteine biosynthesis, serine => cysteine (M00021)
- Assimilatory sulfate reduction, sulfate => H2S (M00176)
